One subsystem of AGORA2 Campylobacter coli Z163, a genome-scale metabolic model of Campylobacter coli Z163, version 2.01: 11 reactions and 11 genes.

- D-ribulose 5-phosphate(2-) → 3,4-dihydroxy-2-butanone 4-phosphate + Formate + H+ in the cytosol. 3,4-Dihydroxy-2-butanone-4-phosphate synthase (EC 4.1.99.12), encoded by 887314.3.972_6.peg.
- 4-(1-D-Ribitylamino)-5-aminouracil + 3,4-dihydroxy-2-butanone 4-phosphate → 6,7-Dimethyl-8-(1-D-ribityl)lumazine + 2 H2O + phosphate in the cytosol. riboflavin synthase (EC 2.5.1.9), encoded by 887314.3.48_8.peg.
- 2 6,7-Dimethyl-8-(1-D-ribityl)lumazine → 4-(1-D-Ribitylamino)-5-aminouracil + Riboflavin in the cytosol. riboflavin synthase (EC 2.5.1.9), encoded by 887314.3.1433_10.peg.
- ATP + Riboflavin → ADP + FMN + H+ in the cytosol. Riboflavin Kinase (EC 2.7.1.26), encoded by 887314.3.989_17_19.peg.
- ATP + FMN + H+ → FAD + Diphosphate in the cytosol. FMN Adenylyltransferase (EC 2.7.7.2), encoded by 887314.3.989_17_19.peg.
- 2,5-Diamino-6-(ribosylamino)-4-(3H)-pyrimidinone 5-phosphate + H2O + H+ → 5-Amino-6-(5-phosphoribosylamino)uracil + Ammonium in the cytosol. diaminohydroxyphosphoribosylaminopryrimidine deaminase (25drapp) (EC 3.5.4.26), encoded by 887314.3."564_2_5.peg or 887314.3.787_4".peg.
- 5-Amino-6-(5-phosphoribosylamino)uracil + H+ + NADPH → 5-Amino-6-(5-phosphoribitylamino)uracil + NADP+ in the cytosol. 5-amino-6-(5-phosphoribosylamino)uracil reductase (EC 1.1.1.193), encoded by 887314.3.564_2_5.peg.
- 5-Amino-6-(5-phosphoribitylamino)uracil + H2O → 4-(1-D-Ribitylamino)-5-aminouracil + phosphate in the cytosol. pyrimidine phosphatase (EC 3.1.3.-), no gene assigned.
- GTP + 3 H2O → 2,5-Diamino-6-hydroxy-4-(5-phosphoribosylamino)-pyrimidine + Formate + 2 H+ + Diphosphate in the cytosol. GTP cyclohydrolase II (EC 3.5.4.25), encoded by 887314.3."1595.peg or 887314.3.972_6".peg.
- 2,5-Diamino-6-hydroxy-4-(5-phosphoribosylamino)-pyrimidine + H2O + H+ → 5-Amino-6-(5-phosphoribosylamino)uracil + Ammonium in the cytosol. diaminohydroxyphosphoribosylaminopyrimidine deaminase (EC 3.5.4.26), encoded by CCO100_RS05955 and CCO100_RS05955.
- ATP + GTP → AMP + Guanosine 3-diphosphate 5-triphosphate + H+ in the cytosol. GTP diphosphokinase (EC 2.7.6.5), encoded by CCO100_RS04195.

Genes: 887314.3.564_2_5.peg, 887314.3.972_6.peg, CCO100_RS05955, 887314.3."564_2_5.peg, 887314.3.787_4".peg, 887314.3.989_17_19.peg, 887314.3."1595.peg, 887314.3.972_6".peg, CCO100_RS04195, 887314.3.48_8.peg, 887314.3.1433_10.peg

Subsystem: Vitamin B2 metabolism